One subsystem of filtered-Reactions.tbl (DriesClose/Validation-PaRMMoSaHN), a genome-scale metabolic model of an organism or community that the file does not name: 12 reactions and 4 genes.

1. Cystathionine L-homocysteine-lyase (deaminating), EC 4.4.1.13, 4.4.1.6, 4.4.1.8
   H2O + Cystathionine -> Pyruvate + NH3 + Homocysteine  (cytosol)
   Genes: OCPOBL_12685

2. L-Cystine L-Cysteine-lyase (deaminating), EC 4.4.1.1, 4.2.1.15
   H2O + L-Cystine <-> Pyruvate + NH3 + Thiocysteine  (cytosol)
   Genes: OCPOBL_12685 or OCPOBL_19715
   KEGG R02408; MetaNetX MNXR96943

3. O3-Acetyl-L-serine acetate-lyase (adding hydrogen sulfide), EC 2.5.1.47
   O-Acetyl-L-serine + H2S2O3 <-> H+ + Acetate + S-sulfocysteine  (cytosol)
   Genes: OCPOBL_12690 or OCPOBL_17440
   KEGG R03132; MetaNetX MNXR95415

4. cysteine synthase (Selenide), EC 2.5.1.47
   O-Acetyl-L-serine + Selenide <-> H+ + Acetate + L-Selenocysteine  (cytosol)
   Genes: OCPOBL_12690 or OCPOBL_17440
   KEGG R03601; MetaNetX MNXR95414

5. O3-Acetyl-L-serine acetate-lyase (adding hydrogen sulfide), EC 2.5.1.47
   O-Acetyl-L-serine + Selenide -> H+ + Acetate + Selenocysteine  (cytosol)
   Genes: OCPOBL_12690 or OCPOBL_17440
   KEGG R03601; MetaNetX MNXR95414

6. Selenocystathionine L-homocysteine-lyase (deaminating), EC 4.4.1.13, 4.4.1.6, 4.4.1.8
   H2O + Selenocystathionine -> Pyruvate + NH3 + Selenohomocysteine  (cytosol)
   Genes: OCPOBL_12685
   KEGG R04941; MetaNetX MNXR104316

7. O3-acetyl-L-serine:thiosulfate 2-amino-2-carboxyethyltransferase (reducing, L-cysteine-forming), EC 2.5.1.49
   O-Acetyl-L-serine + H2S2O3 + trdrd -> H+ + Acetate + L-Cysteine + Sulfite + trdox  (cytosol)
   Genes: OCPOBL_12685 or OCPOBL_12690 or OCPOBL_17440 or OCPOBL_19715
   KEGG R04859; MetaNetX MNXR95636

8. L-Cysteine hydrogen-sulfide-lyase (deaminating; pyruvate-forming), EC 4.4.1.1, 4.2.1.15
   H2O + L-Cysteine -> Pyruvate + H+ + NH3 + H2S  (cytosol)
   Genes: OCPOBL_12685 or OCPOBL_19715
   KEGG R00782; MetaNetX MNXR96994

9. O3-acetyl-L-serine:hydrogen-sulfide 2-amino-2-carboxyethyltransferase, EC 2.5.1.47
   H2S + O-Acetyl-L-serine -> Acetate + L-Cysteine  (cytosol)
   Genes: OCPOBL_12690 or OCPOBL_17440
   KEGG R00897; MetaNetX MNXR97007

10. S-Alkyl-L-cysteine alkylthiol-lyase (deaminating), EC 4.4.1.13, 4.4.1.6, 4.4.1.8
   H+ + H2O + S-Alkyl-L-cysteine -> Pyruvate + NH3 + Alkyl thiol  (cytosol)
   Genes: OCPOBL_12685
   KEGG R02953; MetaNetX MNXR107849

11. RS-CH2-CH(NH3+)COO- thiol-lyase (deaminating), EC 4.4.1.13, 4.4.1.6, 4.4.1.8
   H+ + H2O + S-Aryl-L-cysteine -> Pyruvate + NH3 + RSH  (cytosol)
   Genes: OCPOBL_12685
   KEGG R03528; MetaNetX MNXR108231

12. L-cystathionine L-homocysteine-lyase (deaminating; pyruvate-forming), EC 4.4.1.13, 4.4.1.6, 4.4.1.8
   H2O + (2R)-2-azaniumyl-4-{[(2R)-2-azaniumyl-2-carboxylatoethyl]sulfanyl}butanoate -> Pyruvate + NH3 + Homocysteine  (cytosol)
   Genes: OCPOBL_12685

Genes: OCPOBL_12685, OCPOBL_19715, OCPOBL_12690, OCPOBL_17440

Subsystem: seleno-amino acid biosynthesis (plants)